One subsystem of Model Exported from COBRA Toolbox (emilpaulitz/PCM), a genome-scale metabolic model of an organism or community that the file does not name: 17 reactions and 3 genes.

- ITP + D-Tagatose 6-phosphate -> IDP + D-Tagatose 1,6-bisphosphate in the chloroplast. ITP:D-tagatose 6-phosphate 1-phosphotransferase, encoded by ATAre_1_2G21750.
- ITP + D-Tagatose 6-phosphate -> IDP + D-Tagatose 1,6-bisphosphate in the chloroplast. ITP:D-tagatose 6-phosphate 1-phosphotransferase, encoded by ATAre_1_5G59320.
- Raffinose + alpha-D-Galactosyl-(1->3)-1D-myo-inositol -> myo-Inositol + Stachyose in the chloroplast. 1-alpha-D-galactosyl-myo-inositol:raffinose galactosyltransferase, no gene assigned. Evidence and GPR from Uniprot or BRENDA
- Uridine triphosphate + alpha-D-Galactose 1-phosphate -> Diphosphate, Pyrophosphate + UDP-alpha-D-galactose + H+, proton in the chloroplast. UTP:alpha-D-galactose-1-phosphate uridylyltransferase, no gene assigned. Evidence and GPR from Uniprot or BRENDA
- Diphosphate, Pyrophosphate + UDP-alpha-D-galactose + H+, proton -> Uridine triphosphate + alpha-D-Galactose 1-phosphate in the chloroplast. UTP:alpha-D-galactose-1-phosphate uridylyltransferase (reversible), no gene assigned. Evidence and GPR from Uniprot or BRENDA
- Uridine triphosphate + H+, proton + D-Tagatose 6-phosphate -> Uridine diphosphate + D-Tagatose 1,6-bisphosphate in the chloroplast. UTP:D-tagatose 6-phosphate 1-phosphotransferase, encoded by ATAre_1_2G21750.
- Uridine triphosphate + H+, proton + D-Tagatose 6-phosphate -> Uridine diphosphate + D-Tagatose 1,6-bisphosphate in the chloroplast. UTP:D-tagatose 6-phosphate 1-phosphotransferase, encoded by ATAre_1_5G59320.
- UDP-Glucose + alpha-D-Galactose 1-phosphate -> UDP-alpha-D-galactose + 2 H+, proton + Glucose 1-phosphate in the chloroplast. UDP-glucose:alpha-D-galactose-1-phosphate uridylyltransferase, no gene assigned. Evidence and GPR from Uniprot or BRENDA
- UDP-alpha-D-galactose + 2 H+, proton + Glucose 1-phosphate -> UDP-Glucose + alpha-D-Galactose 1-phosphate in the chloroplast. UDP-glucose:alpha-D-galactose-1-phosphate uridylyltransferase (reversible), no gene assigned. Evidence and GPR from Uniprot or BRENDA
- Adenosine 5-diphosphate + alpha-D-Galactose 1-phosphate -> Adenosine 5-triphosphate + H+, proton + alpha-D-Galactose in the chloroplast. ATP:alpha-D-galactose 1-phosphotransferase (reversible), no gene assigned. Evidence and GPR from Uniprot or BRENDA
- Adenosine 5-triphosphate + H+, proton + alpha-D-Galactose -> Adenosine 5-diphosphate + alpha-D-Galactose 1-phosphate in the chloroplast. ATP:alpha-D-galactose 1-phosphotransferase, no gene assigned. Evidence and GPR from Uniprot or BRENDA
- Adenosine 5-triphosphate + H+, proton + D-Tagatose 6-phosphate -> Adenosine 5-diphosphate + D-Tagatose 1,6-bisphosphate in the chloroplast. ATP:D-tagatose-6-phosphate 1-phosphotransferase, encoded by ATAre_1_2G21750.
- Adenosine 5-triphosphate + H+, proton + D-Tagatose 6-phosphate -> Adenosine 5-diphosphate + D-Tagatose 1,6-bisphosphate in the chloroplast. ATP:D-tagatose-6-phosphate 1-phosphotransferase, encoded by ATAre_1_5G59320.
- 2 H+, proton + Glucose 1-phosphate -> alpha-D-Glucose 6-phosphate in the chloroplast. alpha-D-Glucose 1-phosphate 1,6-phosphomutase (EC 5.4.2.2), encoded by ATAre_1_5G49760.
- alpha-D-Glucose 6-phosphate -> 2 H+, proton + Glucose 1-phosphate in the chloroplast. alpha-D-Glucose 1-phosphate 1,6-phosphomutase (reversible) (EC 5.4.2.2), encoded by ATAre_1_5G49760.
- H+, proton + D-Tagatose 6-phosphate + Cytidine triphosphate -> CDP + D-Tagatose 1,6-bisphosphate in the chloroplast. CTP:D-tagatose 6-phosphate 1-phosphotransferase, encoded by ATAre_1_2G21750.
- H+, proton + D-Tagatose 6-phosphate + Cytidine triphosphate -> CDP + D-Tagatose 1,6-bisphosphate in the chloroplast. CTP:D-tagatose 6-phosphate 1-phosphotransferase, encoded by ATAre_1_5G59320.

Genes: ATAre_1_5G49760, ATAre_1_2G21750, ATAre_1_5G59320

Subsystem: Galactose metabolism